Cardiolipin Biosynthesis CL(a-15:0/18:0/i-19:0/a-21:0) (SMP0239843)

Organism: Homo sapiens
Category: Metabolite Pathway / Metabolic

Summary
Cardiolipin (CL) is an important component of the inner mitochondrial membrane where it constitutes about 20% of the total lipid composition. It is essential for the optimal function of numerous enzymes that are involved in mitochondrial energy metabolism (Wikipedia). Cardiolipin biosynthesis occurs mainly in the mitochondria, but there also exists an alternative synthesis route for CDP-diacylglycerol that takes place in the endoplasmic reticulum. This second route may supplement this pathway. All membrane-localized enzymes are coloured dark green in the image. First, dihydroxyacetone phosphate (or glycerone phosphate) from glycolysis is used by the cytosolic enzyme glycerol-3-phosphate dehydrogenase [NAD(+)] to synthesize sn-glycerol 3-phosphate. Second, the mitochondrial outer membrane enzyme glycerol-3-phosphate acyltransferase esterifies an acyl-group to the sn-1 position of sn-glycerol 3-phosphate to form 1-acyl-sn-glycerol 3-phosphate (lysophosphatidic acid or LPA). Third, the enzyme 1-acyl-sn-glycerol-3-phosphate acyltransferase converts LPA into phosphatidic acid (PA or 1,2-diacyl-sn-glycerol 3-phosphate) by esterifying an acyl-group to the sn-2 position of the glycerol backbone. PA is then transferred to the inner mitochondrial membrane to continue cardiolipin synthesis. Fourth, magnesium-dependent phosphatidate cytidylyltransferase catalyzes the conversion of PA into CDP-diacylglycerol. Fifth, CDP-diacylglycerol--glycerol-3-phosphate 3-phosphatidyltransferase synthesizes phosphatidylglycerophosphate (PGP). Sixth, phosphatidylglycerophosphatase and protein-tyrosine phosphatase dephosphorylates PGP to form phosphatidylglycerol (PG). Last, cardiolipin synthase catalyzes the synthesis of cardiolipin by transferring a phosphatidyl group from a second CDP-diacylglycerol to PG. It requires a divalent metal cation cofactor.

Reactions among these elements
1. Dihydroxyacetone phosphate + NADH => Glycerol 3-phosphate + NAD; enzyme: Glycerol-3-phosphate dehydrogenase [NAD(+)], cytoplasmic (GPD1)

Proteins
Glycerol-3-phosphate dehydrogenase [NAD(+)], cytoplasmic (GPD1, P21695); 1-Acyl-sn-glycerol-3-phosphate acyltransferase epsilon (AGPAT5, Q9NUQ2); Phosphatidate cytidylyltransferase 2 (CDS2, O95674); CDP-diacylglycerol--glycerol-3-phosphate 3-phosphatidyltransferase, mitochondrial (PGS1, Q32NB8); Phosphatidylglycerophosphatase and protein-tyrosine phosphatase 1 (PTPMT1, Q8WUK0); Cardiolipin synthase (CRLS1, Q9UJA2); Glycerol-3-phosphate acyltransferase

Genes in the diagram
GPAM

Metabolites
Anteisopentadecanoyl-CoA; CDP-DG(i-19:0/a-21:0); Coenzyme A; Cytidine monophosphate; Cytidine triphosphate; Dihydroxyacetone phosphate; Glycerol 3-phosphate; Hydrogen Ion; NAD; NADH; PG(16:0/16:0); Phosphate; Pyrophosphate; Stearoyl-CoA; Water

References
PMID 16678169, PMID 21173190, PMID 22409430, PMID 18238778, PMID 24549054, PMID 7772607, PMID 14702039, PMID 17974005